KBase model GCF_000013765.1: Lipopolysaccharide Biosynthesis / Recycling
Organism: Shewanella denitrificans OS217
10 reactions.
The model file names no subsystems; reactions are grouped by the subsystem or pathway that their identifiers have in BiGG, VMH, KEGG or MetaCyc, so a group may be only a fragment of its pathway.

reaction | equation | compartment | EC | gene rule | PMID
LPS heptose kinase I (LPS core synthesis) | ATP + heptosyl-heptosyl-kdo2-lipidA => ADP + 4 H+ + phospho-heptosyl-heptosyl-kdo2-lipidA | cytosol | - | - | -
heptosyltransferase III (LPS core synthesis) | ADP-L-glycero-D-manno-heptose + phospho-heptosyl-heptosyl-kdo2-lipidA => ADP + heptosyl-phospho-heptosyl-heptosyl-kdo2-lipidA | cytosol | - | - | -
LPS heptose kinase II (LPS core synthesis) | ATP + heptosyl-phospho-heptosyl-heptosyl-kdo2-lipidA => ADP + H+ + phospho-heptosyl-phospho-heptosyl-heptosyl-kdo2-lipidA | cytosol | - | - | -
3-deoxy-D-manno-octulosonic acid transferase III (LPS core biosynthesis) | CMP-KDO + phospho-heptosyl-phospho-heptosyl-heptosyl-kdo2-lipidA => CMP + H+ + kdo-phospho-heptosyl-phospho-heptosyl-heptosyl-kdo2-lipidA | cytosol | - | - | -
rhamnosyltransferase I (LPS core biosynthesis) | 4 H+ + dTDP-rhamnose + kdo-phospho-heptosyl-phospho-heptosyl-heptosyl-kdo2-lipidA => dTDP + inner core oligosaccharide lipid A | cytosol | - | - | -
glucosyltransferase I (LPS core synthesis) | UDP-glucose + inner core oligosaccharide lipid A => UDP + 4 H+ + glucosyl-inner core oligosaccharide lipid A | cytosol | - | - | -
galactosyltransferase I (LPS core synthesis) | UDP-glucose + glucosyl-inner core oligosaccharide lipid A => UDP + galactosyl-glucosyl-inner core oligosaccharide lipid A | cytosol | - | - | -
glucosyltransferase II (LPS core synthesis) | UDP-glucose + galactosyl-glucosyl-inner core oligosaccharide lipid A => UDP + glucosyl-galactosyl-glucosyl-inner core oligosaccharide lipid A | cytosol | - | - | -
glucosyltransferase III (LPS core synthesis) | UDP-glucose + glucosyl-galactosyl-glucosyl-inner core oligosaccharide lipid A => UDP + glucosyl-glucosyl-galactosyl-glucosyl-inner core oligosaccharide lipid A | cytosol | - | - | -
heptosyltransferase IV (LPS core synthesis) | ADP-L-glycero-D-manno-heptose + glucosyl-glucosyl-galactosyl-glucosyl-inner core oligosaccharide lipid A => ADP + core oligosaccharide lipid A | cytosol | - | - | -